Riboflavin metabolism in Fusobacterium mortiferum (metagenomic species pangenome msp_0338)
Subsystem of Gut microbiome atlas model msp_0338, a genome-scale metabolic model of Fusobacterium mortiferum (metagenomic species pangenome msp_0338). It holds 11 reactions.
The model file names no subsystems; reactions are grouped by the subsystem or pathway that their identifiers have in BiGG, VMH, KEGG or MetaCyc, so a group may be only a fragment of its pathway.

reaction | equation | compartment | EC | gene rule | PMID
rxn00300: GTP 7,8-8,9-dihydrolase (pyrophosphate-forming) | 3 H2O + GTP → PPi + Formate + H+ + 2,5-Diamino-6-(5'-phosphoribosylamino)-4-pyrimidineone | cytosol | 3.5.4.25 | - | -
rxn02475: 2,5-Diamino-6-hydroxy-4-(5-phosphoribosylamino)-pyrimidine | H2O + H+ + 2,5-Diamino-6-(5'-phosphoribosylamino)-4-pyrimidineone → NH3 + 5-Amino-6--5-phosphoribosylaminouracil | cytosol | 3.5.4.26 | - | -
rxn02474: 5-amino-6-(5-phosphoribitylamino)uracil:NADP+ 1'-oxidoreductase | NADPH + H+ + 5-Amino-6--5-phosphoribosylaminouracil → NADP + 5-Amino-6--5-phosphoribitylaminouracil | cytosol | 1.1.1.193 | - | -
rxn05039: pyrimidine phosphatase | H2O + 5-Amino-6--5-phosphoribitylaminouracil → Phosphate + H+ + 4--1-D-Ribitylamino-5-aminouracil | cytosol | 3.1.3.- | - | -
rxn03080: 6,7-Dimethyl-8-(1-D-ribityl)lumazine:6,7-dimethyl-8-(1-D-ribityl) | 4--1-D-Ribitylamino-5-aminouracil + 3-4-dihydroxy-2-butanone4-phosphate ⇌ 2 H2O + Phosphate + H+ + 6-7-Dimethyl-8--1-D-ribityllumazine | cytosol | 2.5.1.9 | - | -
rxn00048: 6,7-Dimethyl-8-(1-D-ribityl)lumazine:6,7-dimethyl-8-(1-D-ribityl) | 2 6-7-Dimethyl-8--1-D-ribityllumazine → Riboflavin + 4--1-D-Ribitylamino-5-aminouracil | cytosol | 2.5.1.9 | - | -
rxn00392: ATP:riboflavin 5'-phosphotransferase | ATP + Riboflavin → ADP + FMN | cytosol | 2.7.1.26 | - | -
rxn00121: FAD nucleotidohydrolase | AMP + FMN → H2O + FAD | cytosol | 3.6.1.9, 3.6.1.18 | - | -
rxn00122: ATP:FMN adenylyltransferase | ATP + FMN → PPi + FAD | cytosol | 2.7.7.2 | - | -
rxn00391: Riboflavin-5-phosphate phosphohydrolase (acid optimum) | H2O + FMN → Phosphate + H+ + Riboflavin | cytosol | 3.1.3.2 | - | -
rxn05040: 3,4-Dihydroxy-2-butanone 4-phosphate synthase | D-Ribulose5-phosphate → Formate + H+ + 3-4-dihydroxy-2-butanone4-phosphate | cytosol | 4.1.99.12 | - | -